Biotin metabolism in Lactococcus garvieae I113
Subsystem of AGORA2 Lactococcus garvieae I113, a genome-scale metabolic model of Lactococcus garvieae I113, version 2.01. It holds 3 reactions and 6 genes.
Reactions are grouped by the subsystem they have in other AGORA2 strains.

1. Biotin-amide amidohydrolase (BAAH)
   Biotin amide + Water ⇌ Biotin + Ammonium  (cytoplasm)
   Genes: C267_RS0110360 or C267_RS0110040

2. biotin-carboxyl-carrier-protein:carbon-dioxide ligase (ADP-forming) (BTNCLi)
   Holocarboxylase (biotin covalent bound to Lys residue of apoC) + ATP + Bicarbonate → ADP + Carboxybiotin-carboxyl-carrier protein + proton + hydrogenphosphate  (cytoplasm)
   Genes: (C267_RS0102900 and unknown gene and C267_RS0102910 and C267_RS0103855) or WP_017370158.1

3. Biotinidase (Biotin) (BTND1), EC 3.5.1.12
   Biocytin + Water → Biotin + L-lysine  (cytoplasm)
   Genes: C267_RS0110040 or C267_RS0110360
   MetaNetX MNXR96331

Genes: C267_RS0110360, C267_RS0110040, C267_RS0102900, C267_RS0102910, C267_RS0103855, WP_017370158.1